SRR9220317.asm1 (Gibbons-Lab/2021_microbiome_course_data): Glycerophospholipid metabolism
Organism: an organism or community that the file does not name
88 reactions and 8 genes.
The model file names no subsystems; reactions are grouped by the subsystem or pathway that their identifiers have in BiGG, VMH, KEGG or MetaCyc, so a group may be only a fragment of its pathway.

- 2-Acyl-sn-glycero-3-phosphoethanolamine (n-C12:0) + ATP + Dodecanoate (n-C12:0) → AMP + Phosphatidylethanolamine (didodecanoyl, n-C12:0) + Diphosphate in the cytosol. 2-acyl-glycerophospho-ethanolamine acyltransferase (n-C12:0), encoded by k141_12_98.
- 2-Acyl-sn-glycero-3-phosphoethanolamine (n-C14:0) + ATP + Tetradecanoate (n-C14:0) → AMP + Phosphatidylethanolamine (ditetradecanoyl, n-C14:0) + Diphosphate in the cytosol. 2-acyl-glycerophospho-ethanolamine acyltransferase (n-C14:0), encoded by k141_12_98.
- 2-Acyl-sn-glycero-3-phosphoethanolamine (n-C16:0) + ATP + Hexadecanoate (n-C16:0) → AMP + Phosphatidylethanolamine (dihexadecanoyl, n-C16:0) + Diphosphate in the cytosol. 2-acyl-glycerophospho-ethanolamine acyltransferase (n-C16:0) (EC 2.3.1.40), encoded by k141_12_98.
- 2-Acyl-sn-glycero-3-phosphoethanolamine (n-C18:0) + ATP + Octadecanoate (n-C18:0) → AMP + Phosphatidylethanolamine (dioctadecanoyl, n-C18:0) + Diphosphate in the cytosol. 2-acyl-glycerophospho-ethanolamine acyltransferase (n-C18:0) (EC 2.3.1.40), encoded by k141_12_98.
- 2-Acyl-sn-glycero-3-phosphoethanolamine (n-C18:1) + ATP + Octadecenoate (n-C18:1) → AMP + Phosphatidylethanolamine (dioctadec-11-enoyl, n-C18:1) + Diphosphate in the cytosol. 2-acyl-glycerophospho-ethanolamine acyltransferase (n-C18:1), encoded by k141_12_98.
- 2-Acyl-sn-glycero-3-phosphoglycerol (n-C12:0) + ATP + Dodecanoate (n-C12:0) → AMP + Phosphatidylglycerol (didodecanoyl, n-C12:0) + Diphosphate in the cytosol. 2-acyl-glycerophospho-glycerol acyltransferase (n-C12:0), encoded by k141_12_98.
- 2-Acyl-sn-glycero-3-phosphoglycerol (n-C14:0) + ATP + Tetradecanoate (n-C14:0) → AMP + Phosphatidylglycerol (ditetradecanoyl, n-C14:0) + Diphosphate in the cytosol. 2-acyl-glycerophospho-glycerol acyltransferase (n-C14:0), encoded by k141_12_98.
- 2-Acyl-sn-glycero-3-phosphoglycerol (n-C16:0) + ATP + Hexadecanoate (n-C16:0) → AMP + Phosphatidylglycerol (dihexadecanoyl, n-C16:0) + Diphosphate in the cytosol. 2-acyl-glycerophospho-glycerol acyltransferase (n-C16:0), encoded by k141_12_98.
- 2 Phosphatidylglycerol (dihexadecanoyl, n-C16:0) ⇌ Cardiolipin (tetrahexadecanoyl, n-C16:0) + Glycerol in the cytosol. Cardiolipin synthase (n-C16:0), no gene assigned.
- CDP-1,2-dihexadecanoylglycerol + Phosphatidylglycerol (dihexadecanoyl, n-C16:0) ⇌ Cardiolipin (tetrahexadecanoyl, n-C16:0) + CMP + H+ in the cytosol. CLS, no gene assigned.
- 2-Acyl-sn-glycero-3-phosphoglycerol (n-C18:0) + ATP + Octadecanoate (n-C18:0) → AMP + Phosphatidylglycerol (dioctadecanoyl, n-C18:0) + Diphosphate in the cytosol. 2-acyl-glycerophospho-glycerol acyltransferase (n-C18:0), encoded by k141_12_98.
- 2-Acyl-sn-glycero-3-phosphoglycerol (n-C18:1) + ATP + Octadecenoate (n-C18:1) → AMP + Phosphatidylglycerol (dioctadec-11-enoyl, n-C18:1) + Diphosphate in the cytosol. 2-acyl-glycerophospho-glycerol acyltransferase (n-C18:1), encoded by k141_12_98.
- 1,2-Diacyl-sn-glycerol (ditetradecanoyl, n-C14:0) + ATP → ADP + H+ + 1,2-ditetradecanoyl-sn-glycerol 3-phosphate in the cytosol. Diacylglycerol kinase (n-C14:0), no gene assigned.
- CTP + H+ + 1,2-ditetradecanoyl-sn-glycerol 3-phosphate → CDP-1,2-ditetradecanoylglycerol + Diphosphate in the cytosol. CDP-diacylglycerol synthetase (n-C14:0) (EC 2.7.7.41), encoded by k141_7_229.
- CDP-1,2-ditetradecanoylglycerol + Glycerol 3-phosphate → CMP + H+ + Phosphatidylglycerophosphate (ditetradecanoyl, n-C14:0) in the cytosol. Phosphatidylglycerol synthase (n-C14:0), encoded by k141_26_115 or k141_7_218.
- 1,2-Diacyl-sn-glycerol (ditetradec-7-enoyl, n-C14:1) + ATP → ADP + H+ + 1,2-ditetradec-7-enoyl-sn-glycerol 3-phosphate in the cytosol. Diacylglycerol kinase (n-C14:1), no gene assigned.
- CTP + H+ + 1,2-ditetradec-7-enoyl-sn-glycerol 3-phosphate → CDP-1,2-ditetradec-7-enoylglycerol + Diphosphate in the cytosol. CDP-diacylglycerol synthetase (n-C14:1) (EC 2.7.7.41), encoded by k141_7_229.
- CDP-1,2-ditetradec-7-enoylglycerol + Glycerol 3-phosphate → CMP + H+ + Phosphatidylglycerophosphate (ditetradec-7-enoyl, n-C14:1) in the cytosol. Phosphatidylglycerol synthase (n-C14:1), encoded by k141_26_115 or k141_7_218.
- 1,2-Diacyl-sn-glycerol (dihexadecanoyl, n-C16:0) + ATP → ADP + H+ + 1,2-dihexadecanoyl-sn-glycerol 3-phosphate in the cytosol. Diacylglycerol kinase (n-C16:0) (EC 2.7.1.107), no gene assigned.
- CTP + H+ + 1,2-dihexadecanoyl-sn-glycerol 3-phosphate → CDP-1,2-dihexadecanoylglycerol + Diphosphate in the cytosol. CDP-diacylglycerol synthetase (n-C16:0) (EC 2.7.7.41), encoded by k141_7_229.
- CDP-1,2-dihexadecanoylglycerol + H2O → CMP + 2 H+ + 1,2-dihexadecanoyl-sn-glycerol 3-phosphate in the cytosol. CDP-Diacylglycerol pyrophostatase (n-C16:0) (EC 3.6.1.26), no gene assigned.
- CDP-1,2-dihexadecanoylglycerol + Glycerol 3-phosphate → CMP + H+ + Phosphatidylglycerophosphate (dihexadecanoyl, n-C16:0) in the cytosol. Phosphatidylglycerol synthase (n-C16:0) (EC 2.7.8.5), encoded by k141_26_115 or k141_7_218.
- H2O + Phosphatidylglycerophosphate (dihexadecanoyl, n-C16:0) → Phosphatidylglycerol (dihexadecanoyl, n-C16:0) + Phosphate in the cytosol. Phosphatidylglycerol phosphate phosphatase (n-C16:0) (EC 3.1.3.27), encoded by k141_21_35.
- 1,2-Diacyl-sn-glycerol (dihexadec-9-enoyl, n-C16:1) + ATP → ADP + H+ + 1,2-dihexadec-9-enoyl-sn-glycerol 3-phosphate in the cytosol. Diacylglycerol kinase (n-C16:1), no gene assigned.
- CTP + H+ + 1,2-dihexadec-9-enoyl-sn-glycerol 3-phosphate → CDP-1,2-dihexadec-9-enoylglycerol + Diphosphate in the cytosol. CDP-diacylglycerol synthetase (n-C16:1) (EC 2.7.7.41), encoded by k141_7_229.
- CDP-1,2-dihexadec-9-enoylglycerol + Glycerol 3-phosphate → CMP + H+ + Phosphatidylglycerophosphate (dihexadec-9-enoyl, n-C16:1) in the cytosol. Phosphatidylglycerol synthase (n-C16:1) (EC 2.7.8.5), encoded by k141_26_115 or k141_7_218.
- 1,2-Diacyl-sn-glycerol (dioctadecanoyl, n-C18:0) + ATP → ADP + H+ + 1,2-dioctadecanoyl-sn-glycerol 3-phosphate in the cytosol. Diacylglycerol kinase (n-C18:0), no gene assigned.
- CTP + H+ + 1,2-dioctadecanoyl-sn-glycerol 3-phosphate → CDP-1,2-dioctadecanoylglycerol + Diphosphate in the cytosol. CDP-diacylglycerol synthetase (n-C18:0) (EC 2.7.7.41), encoded by k141_7_229.
- CDP-1,2-dioctadecanoylglycerol + Glycerol 3-phosphate → CMP + H+ + Phosphatidylglycerophosphate (dioctadecanoyl, n-C18:0) in the cytosol. Phosphatidylglycerol synthase (n-C18:0) (EC 2.7.8.5), encoded by k141_26_115 or k141_7_218.
- 1,2-Diacyl-sn-glycerol (dioctadec-11-enoyl, n-C18:1) + ATP → ADP + H+ + 1,2-dioctadec-11-enoyl-sn-glycerol 3-phosphate in the cytosol. Diacylglycerol kinase (n-C18:1), no gene assigned.
- CTP + H+ + 1,2-dioctadec-11-enoyl-sn-glycerol 3-phosphate → CDP-1,2-dioctadec-11-enoylglycerol + Diphosphate in the cytosol. CDP-diacylglycerol synthetase (n-C18:1) (EC 2.7.7.41), encoded by k141_7_229.
- CDP-1,2-dioctadec-11-enoylglycerol + Glycerol 3-phosphate → CMP + H+ + Phosphatidylglycerophosphate (dioctadec-11-enoyl, n-C18:1) in the cytosol. Phosphatidylglycerol synthase (n-C18:1) (EC 2.7.8.5), encoded by k141_26_115 or k141_7_218.
- Dihydroxyacetone phosphate + H+ + NADH ⇌ Glycerol 3-phosphate + NAD+ in the cytosol. Glycerol 3 phosphate dehydrogenase  NAD (EC 1.1.1.8, 1.1.1.94), encoded by k141_23_246.
- Dodecanoyl-ACP (n-C12:0ACP) + Glycerol 3-phosphate → 1-dodecanoyl-sn-glycerol 3-phosphate + Acyl carrier protein in the cytosol. Glycerol-3-phosphate acyltransferase (C12:0) (EC 2.3.1.15), no gene assigned.
- 1-dodecanoyl-sn-glycerol 3-phosphate + Dodecanoyl-ACP (n-C12:0ACP) → Acyl carrier protein + 1,2-didodecanoyl-sn-glycerol 3-phosphate in the cytosol. 1-tetradecanoyl-sn-glycerol 3-phosphate O-acyltransferase (n-C12:0) (EC 2.3.1.51), encoded by k141_26_125.
- CTP + H+ + 1,2-didodecanoyl-sn-glycerol 3-phosphate → CDP-1,2-didodecanoylglycerol + Diphosphate in the cytosol. CDP-diacylglycerol synthetase (n-C12:0) (EC 2.7.7.41), encoded by k141_7_229.
- CDP-1,2-didodecanoylglycerol + Glycerol 3-phosphate → CMP + H+ + Phosphatidylglycerophosphate (didodecanoyl, n-C12:0) in the cytosol. Phosphatidylglycerol synthase (n-C12:0) (EC 2.7.8.5), encoded by k141_26_115 or k141_7_218.
- Glycerol 3-phosphate + Cis-tetradec-7-enoyl-[acyl-carrier protein] (n-C14:1) → 1-tetradec-7-enoyl-sn-glycerol 3-phosphate + Acyl carrier protein in the cytosol. Glycerol-3-phosphate acyltransferase (C14:1) (EC 2.3.1.15), no gene assigned.
- 1-tetradec-7-enoyl-sn-glycerol 3-phosphate + Cis-tetradec-7-enoyl-[acyl-carrier protein] (n-C14:1) → Acyl carrier protein + 1,2-ditetradec-7-enoyl-sn-glycerol 3-phosphate in the cytosol. 1-tetradec-7-enoyl-sn-glycerol 3-phosphate O-acyltransferase (n-C14:1) (EC 2.3.1.51), encoded by k141_26_125.
- Glycerol 3-phosphate + Cis-hexadec-9-enoyl-[acyl-carrier protein] (n-C16:1) → 1-hexadec-9-enoyl-sn-glycerol 3-phosphate + Acyl carrier protein in the cytosol. Glycerol-3-phosphate acyltransferase (C16:1) (EC 2.3.1.15), no gene assigned.
- 1-hexadec-9-enoyl-sn-glycerol 3-phosphate + Cis-hexadec-9-enoyl-[acyl-carrier protein] (n-C16:1) → Acyl carrier protein + 1,2-dihexadec-9-enoyl-sn-glycerol 3-phosphate in the cytosol. 1-hexadec-7-enoyl-sn-glycerol 3-phosphate O-acyltransferase (n-C16:1) (EC 2.3.1.51), encoded by k141_26_125.
- Sn-Glycero-3-phosphocholine + H2O → Choline + Glycerol 3-phosphate + H+ in the cytosol. Glycerophosphodiester phosphodiesterase (Glycerophosphocholine) (EC 3.1.4.2, 3.1.4.46), encoded by k141_23_183.
- Sn-Glycero-3-phosphoethanolamine + H2O → Ethanolamine + Glycerol 3-phosphate + H+ in the cytosol. Glycerophosphodiester phosphodiesterase (Glycerophosphoethanolamine) (EC 3.1.4.2, 3.1.4.46), encoded by k141_23_183.
- Sn-Glycero-3-phospho-1-inositol + H2O → Glycerol 3-phosphate + H+ + Myo-Inositol in the cytosol. Glycerophosphodiester phosphodiesterase (Glycerophosphoinositol) (EC 3.1.4.44), encoded by k141_23_183.
- 2-Acyl-sn-glycero-3-phosphoglycerol (n-C14:1) + H2O → Glycerophosphoglycerol + H+ + Tetradecenoate (n-C14:1) in the cytosol. Lysophospholipase L2 (2-acylglycerophosphoglycerol, n-C14:1), no gene assigned.
- Glycerophosphoglycerol + H2O → Glycerol 3-phosphate + Glycerol + H+ in the cytosol. Glycerophosphodiester phosphodiesterase (Glycerophosphoglycerol) (EC 3.1.4.46), encoded by k141_23_183.
- 2-Acyl-sn-glycero-3-phosphoethanolamine (n-C14:1) + ATP + Tetradecenoate (n-C14:1) → AMP + Phosphatidylethanolamine (ditetradec-7-enoyl, n-C14:1) + Diphosphate in the cytosol. 2-acyl-glycerophospho-ethanolamine acyltransferase (n-C14:1), encoded by k141_12_98.
- 2-Acyl-sn-glycero-3-phosphoglycerol (n-C14:1) + ATP + Tetradecenoate (n-C14:1) → AMP + Phosphatidylglycerol (ditetradec-7-enoyl, n-C14:1) + Diphosphate in the cytosol. 2-acyl-glycerophospho-glycerol acyltransferase (n-C14:1), encoded by k141_12_98.
- 2-Acyl-sn-glycero-3-phosphoglycerol (n-C16:1) + H2O → Glycerophosphoglycerol + H+ + Hexadecenoate (n-C16:1) in the cytosol. Lysophospholipase L2 (2-acylglycerophosphoglycerol, n-C16:1), no gene assigned.
- 2-Acyl-sn-glycero-3-phosphoethanolamine (n-C16:1) + ATP + Hexadecenoate (n-C16:1) → AMP + Phosphatidylethanolamine (dihexadec-9enoyl, n-C16:1) + Diphosphate in the cytosol. 2-acyl-glycerophospho-ethanolamine acyltransferase (n-C16:1), encoded by k141_12_98.
- 2-Acyl-sn-glycero-3-phosphoglycerol (n-C16:1) + ATP + Hexadecenoate (n-C16:1) → AMP + Phosphatidylglycerol (dihexadec-9-enoyl, n-C16:1) + Diphosphate in the cytosol. 2-acyl-glycerophospho-glycerol acyltransferase (n-C16:1), encoded by k141_12_98.
- H2O + 1,2-ditetradec-7-enoyl-sn-glycerol 3-phosphate → 1,2-Diacyl-sn-glycerol (ditetradec-7-enoyl, n-C14:1) + Phosphate in the periplasm. Phosphatidate phosphatase (periplasmic, n-C14:1), no gene assigned.
- H2O + 1,2-dihexadecanoyl-sn-glycerol 3-phosphate → 1,2-Diacyl-sn-glycerol (dihexadecanoyl, n-C16:0) + Phosphate in the periplasm. Phosphatidate phosphatase (periplasmic, n-C16:0) (EC 3.1.3.4), no gene assigned.
- H2O + 1,2-dihexadec-9-enoyl-sn-glycerol 3-phosphate → 1,2-Diacyl-sn-glycerol (dihexadec-9-enoyl, n-C16:1) + Phosphate in the periplasm. Phosphatidate phosphatase (periplasmic, n-C16:1), no gene assigned.
- H2O + Phosphatidylglycerophosphate (didodecanoyl, n-C12:0) → Phosphatidylglycerol (didodecanoyl, n-C12:0) + Phosphate in the periplasm. Phosphatidylglycerol phosphate phosphatase (periplasm, n-C14:0) (EC 3.1.3.27), no gene assigned.
- H2O + Phosphatidylglycerol (didodecanoyl, n-C12:0) → 2-Acyl-sn-glycero-3-phosphoglycerol (n-C12:0) + Dodecanoate (n-C12:0) + H+ in the periplasm. Phospholipase A1 (phosphatidylglycerol, n-C12:0) (periplasm), no gene assigned.
- H2O + Phosphatidylglycerol (didodecanoyl, n-C12:0) → 1-Acyl-sn-glycero-3-phosphoglycerol (n-C12:0) + Dodecanoate (n-C12:0) + H+ in the periplasm. Phospholipase A2 (phosphatidylglycerol, n-C12:0) (periplasm), no gene assigned.
- 1-Acyl-sn-glycero-3-phosphoglycerol (n-C12:0) + H2O → Dodecanoate (n-C12:0) + Glycerophosphoglycerol + H+ in the periplasm. Lysophospholipase L1 (2-acylglycerophosphoglycerol, n-C12:0) (periplasm), no gene assigned.
- H2O + Phosphatidylglycerophosphate (ditetradecanoyl, n-C14:0) → Phosphatidylglycerol (ditetradecanoyl, n-C14:0) + Phosphate in the periplasm. Phosphatidylglycerol phosphate phosphatase (periplasm, n-C14:0), no gene assigned.
- 2 Phosphatidylglycerol (ditetradecanoyl, n-C14:0) ⇌ Cardiolipin (tetratetradecanoyl, n-C14:0) + Glycerol in the periplasm. Cardiolipin synthase (periplasmic, n-C14:0), no gene assigned.
- Cardiolipin (tetratetradecanoyl, n-C14:0) + H2O → H+ + 1,2-ditetradecanoyl-sn-glycerol 3-phosphate + Phosphatidylglycerol (ditetradecanoyl, n-C14:0) in the periplasm. Cardiolipin hydrolase (periplasm, n-C14:0), no gene assigned.
- H2O + 1,2-ditetradecanoyl-sn-glycerol 3-phosphate → 1,2-Diacyl-sn-glycerol (ditetradecanoyl, n-C14:0) + Phosphate in the periplasm. Phosphatidate phosphatase (periplasmic, n-C14:0), no gene assigned.
- H2O + Phosphatidylglycerol (ditetradecanoyl, n-C14:0) → 2-Acyl-sn-glycero-3-phosphoglycerol (n-C14:0) + H+ + Tetradecanoate (n-C14:0) in the periplasm. Phospholipase A1 (phosphatidylglycerol, n-C14:0) (periplasm), no gene assigned.
- 2 Phosphatidylglycerol (dioctadecanoyl, n-C18:0) ⇌ Cardiolipin (tetraoctadecanoyl, n-C18:0) + Glycerol in the periplasm. Cardiolipin synthase (periplasmic, n-C18:0), no gene assigned.
- Cardiolipin (tetraoctadecanoyl, n-C18:0) + H2O → H+ + 1,2-dioctadecanoyl-sn-glycerol 3-phosphate + Phosphatidylglycerol (dioctadecanoyl, n-C18:0) in the periplasm. Cardiolipin hydrolase (periplasm, n-C18:0), no gene assigned.
- H2O + 1,2-dioctadecanoyl-sn-glycerol 3-phosphate → 1,2-Diacyl-sn-glycerol (dioctadecanoyl, n-C18:0) + Phosphate in the periplasm. Phosphatidate phosphatase (periplasmic, n-C18:0), no gene assigned.
- H2O + Phosphatidylglycerol (dioctadecanoyl, n-C18:0) → 2-Acyl-sn-glycero-3-phosphoglycerol (n-C18:0) + H+ + Octadecanoate (n-C18:0) in the periplasm. Phospholipase A1 (phosphatidylglycerol, n-C18:0) (periplasm), no gene assigned.
- 2 Phosphatidylglycerol (dioctadec-11-enoyl, n-C18:1) ⇌ Cardiolipin (tetraoctadec-11-enoyl, n-C18:1) + Glycerol in the periplasm. Cardiolipin synthase (periplasmic, n-C18:1), no gene assigned.
- Cardiolipin (tetraoctadec-11-enoyl, n-C18:1) + H2O → H+ + 1,2-dioctadec-11-enoyl-sn-glycerol 3-phosphate + Phosphatidylglycerol (dioctadec-11-enoyl, n-C18:1) in the periplasm. Cardiolipin hydrolase (periplasm, n-C18:1), no gene assigned.
- H2O + 1,2-dioctadec-11-enoyl-sn-glycerol 3-phosphate → 1,2-Diacyl-sn-glycerol (dioctadec-11-enoyl, n-C18:1) + Phosphate in the periplasm. Phosphatidate phosphatase (periplasmic, n-C18:1), no gene assigned.
- H2O + Phosphatidylglycerol (dioctadec-11-enoyl, n-C18:1) → 2-Acyl-sn-glycero-3-phosphoglycerol (n-C18:1) + H+ + Octadecenoate (n-C18:1) in the periplasm. Phospholipase A1 (phosphatidylglycerol, n-C18:1) (periplasm), no gene assigned.
- H2O + Phosphatidylglycerophosphate (ditetradec-7-enoyl, n-C14:1) → Phosphatidylglycerol (ditetradec-7-enoyl, n-C14:1) + Phosphate in the periplasm. Phosphatidylglycerol phosphate phosphatase (periplasm, n-C14:1), no gene assigned.
- H2O + Phosphatidylglycerol (ditetradec-7-enoyl, n-C14:1) → 2-Acyl-sn-glycero-3-phosphoglycerol (n-C14:1) + H+ + Tetradecenoate (n-C14:1) in the periplasm. Phospholipase A1 (phosphatidylglycerol, n-C14:1) (periplasm), no gene assigned.
- H2O + Phosphatidylglycerophosphate (dihexadecanoyl, n-C16:0) → Phosphatidylglycerol (dihexadecanoyl, n-C16:0) + Phosphate in the periplasm. Phosphatidylglycerol phosphate phosphatase (periplasm, n-C16:0) (EC 3.1.3.27), no gene assigned.
- H2O + Phosphatidylglycerol (dihexadecanoyl, n-C16:0) → 2-Acyl-sn-glycero-3-phosphoglycerol (n-C16:0) + H+ + Hexadecanoate (n-C16:0) in the periplasm. Phospholipase A1 (phosphatidylglycerol, n-C16:0) (periplasm), no gene assigned.
- H2O + Phosphatidylglycerophosphate (dihexadec-9-enoyl, n-C16:1) → Phosphatidylglycerol (dihexadec-9-enoyl, n-C16:1) + Phosphate in the periplasm. Phosphatidylglycerol phosphate phosphatase (periplasm, n-C16:1) (EC 3.1.3.27), no gene assigned.
- H2O + Phosphatidylglycerol (dihexadec-9-enoyl, n-C16:1) → 2-Acyl-sn-glycero-3-phosphoglycerol (n-C16:1) + H+ + Hexadecenoate (n-C16:1) in the periplasm. Phospholipase A1 (phosphatidylglycerol, n-C16:1) (periplasm), no gene assigned.
- H2O + Phosphatidylglycerophosphate (dioctadecanoyl, n-C18:0) → Phosphatidylglycerol (dioctadecanoyl, n-C18:0) + Phosphate in the periplasm. Phosphatidylglycerol phosphate phosphatase (periplasm, n-C18:0) (EC 3.1.3.27), no gene assigned.
- H2O + Phosphatidylglycerophosphate (dioctadec-11-enoyl, n-C18:1) → Phosphatidylglycerol (dioctadec-11-enoyl, n-C18:1) + Phosphate in the periplasm. Phosphatidylglycerol phosphate phosphatase (periplasm, n-C18:1) (EC 3.1.3.27), no gene assigned.
- H2O + Phosphatidylethanolamine (didodecanoyl, n-C12:0) → 2-Acyl-sn-glycero-3-phosphoethanolamine (n-C12:0) + Dodecanoate (n-C12:0) + H+ in the periplasm. Phospholipase A1 (phosphatidylethanolamine, n-C12:0) (periplasm), no gene assigned.
- H2O + Phosphatidylethanolamine (ditetradecanoyl, n-C14:0) → 2-Acyl-sn-glycero-3-phosphoethanolamine (n-C14:0) + H+ + Tetradecanoate (n-C14:0) in the periplasm. Phospholipase A1 (phosphatidylethanolamine, n-C14:0) (periplasm), no gene assigned.
- H2O + Phosphatidylethanolamine (ditetradec-7-enoyl, n-C14:1) → 2-Acyl-sn-glycero-3-phosphoethanolamine (n-C14:1) + H+ + Tetradecenoate (n-C14:1) in the periplasm. Phospholipase A1 (phosphatidylethanolamine, n-C14:1) (periplasm), no gene assigned.
- H2O + Phosphatidylethanolamine (dihexadecanoyl, n-C16:0) → 2-Acyl-sn-glycero-3-phosphoethanolamine (n-C16:0) + H+ + Hexadecanoate (n-C16:0) in the periplasm. Phospholipase A1 (phosphatidylethanolamine, n-C16:0) (periplasm) (EC 3.1.1.32), no gene assigned.
- H2O + Phosphatidylethanolamine (dihexadec-9enoyl, n-C16:1) → 2-Acyl-sn-glycero-3-phosphoethanolamine (n-C16:1) + H+ + Hexadecenoate (n-C16:1) in the periplasm. Phospholipase A1 (phosphatidylethanolamine, n-C16:1) (periplasm), no gene assigned.
- H2O + Phosphatidylethanolamine (dioctadecanoyl, n-C18:0) → 2-Acyl-sn-glycero-3-phosphoethanolamine (n-C18:0) + H+ + Octadecanoate (n-C18:0) in the periplasm. Phospholipase A1 (phosphatidylethanolamine, n-C18:0) (periplasm) (EC 3.1.1.32), no gene assigned.
- H2O + Phosphatidylethanolamine (dioctadec-11-enoyl, n-C18:1) → 2-Acyl-sn-glycero-3-phosphoethanolamine (n-C18:1) + H+ + Octadecenoate (n-C18:1) in the periplasm. Phospholipase A1 (phosphatidylethanolamine, n-C18:1) (periplasm), no gene assigned.
- H2O + 1,2-didodecanoyl-sn-glycerol 3-phosphate → 1-dodecanoyl-sn-glycerol 3-phosphate + Dodecanoate (n-C12:0) + H+ in the periplasm. Phospholipase A2 (phosphatidate, n-C12:0) (periplasm) (EC 3.1.1.4), no gene assigned.
- 1-dodecanoyl-sn-glycerol 3-phosphate + H2O → Dodecanoate (n-C12:0) + Glycerol 3-phosphate + H+ in the periplasm. Lysophospholipase L1 (2-acylglycerophosphotidate, n-C12:0) (periplasm) (EC 3.1.1.5), no gene assigned.